One subsystem of KBase model GCF_000014565.1, a genome-scale metabolic model of Rhodococcus jostii RHA1: 3 reactions and 4 genes.
The model file names no subsystems; reactions are grouped by the subsystem or pathway that their identifiers have in BiGG, VMH, KEGG or MetaCyc, so a group may be only a fragment of its pathway.

1. D-Gluconate:NADP+ 5-oxidoreductase, EC 1.1.1.69
   NADP + GLCN <-> NADPH + H+ + 5-Dehydrogluconate  (cytosol)
   Genes: RHA1_RS20120 and RHA1_RS15990

2. L-Idonate:NADP oxidoreductase, EC 1.1.1.128, 1.1.1.264
   NADP + L-Idonate <-> NADPH + H+ + 5-Dehydrogluconate  (cytosol)
   Genes: RHA1_RS15950 and RHA1_RS13550

3. L-Idonate:NAD oxidoreductase, EC 1.1.1.264, 1.1.1.366
   NAD + L-Idonate <-> NADH + H+ + 5-Dehydrogluconate  (cytosol)
   Genes: RHA1_RS15950 and RHA1_RS13550

Genes: RHA1_RS20120, RHA1_RS15990, RHA1_RS15950, RHA1_RS13550

Subsystem: L-idonate degradation